Arginine and proline metabolism in an organism or community that the file does not name
Subsystem of iCEL1314 (WalhoutLab/eFPA), a genome-scale metabolic model of an organism or community that the file does not name. It holds 23 reactions and 33 genes.

- 2-Oxoglutarate + Ornithine <-> L-Glutamate + L-Glutamate 5-semialdehyde in the mitochondrion. RM00667 (EC 2.6.1.13), encoded by oatr-1.
- ATP + L-Glutamate -> ADP + L-Glutamate 5-phosphate in the mitochondrion. RM00239 (EC 2.7.2.11), encoded by alh-13.
- H+ + Nicotinamide adenine dinucleotide phosphate - reduced + L-Glutamate 5-phosphate -> Phosphate + Nicotinamide adenine dinucleotide phosphate + L-Glutamate 5-semialdehyde in the mitochondrion. RM03313 (EC 1.2.1.41), encoded by alh-13.
- L-Glutamate 5-semialdehyde <-> H2O + H+ + 1-Pyrroline-5-carboxylate in the mitochondrion. RMC0015, encoded by NA.
- Nicotinamide adenine dinucleotide - reduced + 2 H+ + 1-Pyrroline-5-carboxylate -> Nicotinamide adenine dinucleotide + L-Proline in the mitochondrion. RM01248 (EC 1.5.1.2), encoded by M153.1 or F55G1.9.
- Flavin adenine dinucleotide oxidized + L-Proline -> H+ + Flavin adenine dinucleotide reduced + 1-Pyrroline-5-carboxylate in the mitochondrion. RM01253 (EC 1.5.-.-), encoded by B0513.5.
- 2 H+ + Nicotinamide adenine dinucleotide phosphate - reduced + 1-Pyrroline-5-carboxylate -> Nicotinamide adenine dinucleotide phosphate + L-Proline in the mitochondrion. RM01251 (EC 1.5.1.2), encoded by M153.1 or F55G1.9.
- Nicotinamide adenine dinucleotide + H2O + L-Glutamate 5-semialdehyde -> Nicotinamide adenine dinucleotide - reduced + 2 H+ + L-Glutamate in the mitochondrion. RM00245 (EC 1.2.1.88), encoded by alh-6.
- 2-Oxoglutarate + O2 + L-Proline -> CO2 + Succinate + trans-4-Hydroxy-L-proline in the cytosol. RC01252 (EC 1.14.11.2), encoded by C14E2.4 or Y43F8B.19 or dpy-18 or phy-2 or phy-3 or phy-4.
- Nicotinamide adenine dinucleotide + trans-4-Hydroxy-L-proline <-> Nicotinamide adenine dinucleotide - reduced + 2 H+ + L-1-Pyrroline-3-hydroxy-5-carboxylate in the mitochondrion. RM03291 (EC 1.5.1.2), encoded by M153.1 or F55G1.9.
- Nicotinamide adenine dinucleotide phosphate + trans-4-Hydroxy-L-proline <-> 2 H+ + Nicotinamide adenine dinucleotide phosphate - reduced + L-1-Pyrroline-3-hydroxy-5-carboxylate in the mitochondrion. RM03293 (EC 1.5.1.2), encoded by M153.1 or F55G1.9.
- H2O + H+ + L-1-Pyrroline-3-hydroxy-5-carboxylate <-> L-4-Hydroxyglutamate semialdehyde in the mitochondrion. RMC0016, encoded by NA.
- Nicotinamide adenine dinucleotide + H2O + L-4-Hydroxyglutamate semialdehyde -> Nicotinamide adenine dinucleotide - reduced + 2 H+ + L-erythro-4-Hydroxyglutamate in the mitochondrion. RM05051 (EC 1.2.1.88), encoded by alh-6.
- 2-Oxoglutarate + L-erythro-4-Hydroxyglutamate -> L-Glutamate + 4-Hydroxy-2-oxoglutarate in the mitochondrion. RM05052 (EC 2.6.1.1), encoded by got-2.1 or got-2.2.
- 2-Oxoglutarate + L-erythro-4-Hydroxyglutamate -> L-Glutamate + 4-Hydroxy-2-oxoglutarate in the cytosol. RC05052 (EC 2.6.1.1), encoded by got-1.2.
- H2O + N2-Acetyl-L-ornithine <-> Acetate + Ornithine in the cytosol. RC00669 (EC 3.5.1.14, 3.5.1.16), encoded by (C06A6.4 or C10C5.3 or C10C5.4 or C10C5.5) or C44E12.1.
- H+ + Ornithine -> CO2 + Putrescine in the cytosol. RC00670 (EC 4.1.1.17), encoded by F53F10.2 or odc-1.
- Acetyl-CoA + Putrescine -> H+ + Coenzyme A + N-Acetylputrescine in the cytosol. RC01154 (EC 2.3.1.57), encoded by D2023.4.
- H2O + O2 + N-Acetylputrescine -> Hydrogen peroxide + Ammonium + N4-Acetylaminobutanal in the cytosol. RC04025 (EC 1.4.3.4), encoded by amx-2.
- H2O + Nicotinamide adenine dinucleotide + N4-Acetylaminobutanal -> 2 H+ + Nicotinamide adenine dinucleotide - reduced + 4-Acetamidobutanoate in the cytosol. RC05050 (EC 1.2.1.3), encoded by (alh-2 or alh-4) or (alh-11 or alh-12).
- H2O + 4-Acetamidobutanoate -> Acetate + 4-Aminobutanoate in the cytosol. RC01987 (EC 3.5.1.63), encoded by unknown gene.
- ATP + L-Arginine <-> ADP + H+ + L-Arginine phosphate in the cytosol. RC00554 (EC 2.7.3.3), encoded by argk-1 or W10C8.5 or ZC434.8 or F32B5.1.
- L-Arginine phosphate -> in the cytosol. SNK0102, encoded by NA.